AGORA2 Enterococcus faecium 7430166 3: Nucleotide salvage pathway
Organism: Enterococcus faecium 7430166 3
4 reactions and 4 genes.

1. Adenine Phosphoribosyltransferase (ADPT), EC 2.4.2.7, 2.4.2.8
   Adenine + 5-Phospho-alpha-D-ribose 1-diphosphate => AMP + Diphosphate  (cytosol)
   Genes: SEO_RS10680

2. Guanine Phosphoribosyltransferase (GUAPRT), EC 2.4.2.22, 2.4.2.7, 2.4.2.8
   Guanine + 5-Phospho-alpha-D-ribose 1-diphosphate => GMP + Diphosphate  (cytosol)
   Genes: SEO_RS14975

3. Hypoxanthine Phosphoribosyltransferase (Hypoxanthine) (HXPRT), EC 2.4.2.8
   Hypoxanthine + 5-Phospho-alpha-D-ribose 1-diphosphate => IMP + Diphosphate  (cytosol)
   Genes: SEO_RS14975

4. uracil phosphoribosyltransferase (UPPRT), EC 2.4.2.9
   5-Phospho-alpha-D-ribose 1-diphosphate + uracil => Diphosphate + UMP  (cytosol)
   Genes: (SEO_RS06630 or SEO_RS10480) and SEO_RS10480

Genes: SEO_RS10680, SEO_RS14975, SEO_RS06630, SEO_RS10480